# Valine, leucine and isoleucine degradation - Clostridium botulinum F Langeland
KEGG pathway cbf00280
Organism: Clostridium botulinum F Langeland (Prokaryotes > Bacteria > Clostridia > Clostridium)
The steps and any description are KEGG's general ones. This genome's genes are matched to them by orthology.
Class: Metabolism > Amino acid metabolism

Reactions:
* L-Leucine <=> 4-Methyl-2-oxopentanoate. L-Leucine + 2-Oxoglutarate <=> 4-Methyl-2-oxopentanoate + L-Glutamate (R01090, EC 2.6.1.42). Catalysed by branched-chain amino acid aminotransferase: CLI_2806.
* Enzyme N6-(dihydrolipoyl)lysine => Enzyme N6-(lipoyl)lysine. Enzyme N6-(dihydrolipoyl)lysine + NAD+ <=> Enzyme N6-(lipoyl)lysine + NADH + H+ (R07618, EC 1.8.1.4). Catalysed by dihydrolipoyl dehydrogenase: acoL (CLI_1711), lpdA (CLI_0769).
* (S)-2-Methylbutanoyl-CoA => 2-Methylbut-2-enoyl-CoA. (S)-2-Methylbutanoyl-CoA + Acceptor <=> 2-Methylbut-2-enoyl-CoA + Reduced acceptor (R03172, EC 1.3.8.1). Catalysed by butyryl-CoA dehydrogenase: bcd (CLI_3338).
* Acetyl-CoA <=> Acetoacetyl-CoA. 2 Acetyl-CoA <=> CoA + Acetoacetyl-CoA (R00238, EC 2.3.1.9). Catalysed by acetyl-CoA C-acetyltransferase: CLI_3339.
* 2-Methylpropanoyl-CoA => 2-Methylprop-2-enoyl-CoA. 2-Methylpropanoyl-CoA + Acceptor <=> 2-Methylprop-2-enoyl-CoA + Reduced acceptor (R02661, EC 1.3.8.1). Catalysed by butyryl-CoA dehydrogenase: bcd.
* (S)-Methylmalonate semialdehyde => Methylmalonate. (S)-Methylmalonate semialdehyde + NAD+ + H2O <=> Methylmalonate + NADH + H+ (R03869, EC 1.2.1.3). Catalysed by aldehyde dehydrogenase (NAD+): CLI_1188.
* L-Valine <=> 3-Methyl-2-oxobutanoic acid. L-Valine + 2-Oxoglutarate <=> 3-Methyl-2-oxobutanoic acid + L-Glutamate (R01214, EC 2.6.1.42). Catalysed by branched-chain amino acid aminotransferase: CLI_2806.
* L-Isoleucine <=> (S)-3-Methyl-2-oxopentanoic acid. L-Isoleucine + 2-Oxoglutarate <=> (S)-3-Methyl-2-oxopentanoic acid + L-Glutamate (R02199, EC 2.6.1.42). Catalysed by branched-chain amino acid aminotransferase: CLI_2806.
